A KEGG organism pathway
Organism: Paenarthrobacter sp. YJN-5 (Prokaryotes > Bacteria > Actinomycetota > Paenarthrobacter)
Genes are placed on KEGG's reference pathway by orthology. The organism may not use every step.
Only part of this genome's gene assignments is listed here.

## Genes
* rplA (HMI59_06045): large subunit ribosomal protein L1 [K02863]
* rplJ (HMI59_06060): large subunit ribosomal protein L10 [K02864]
* rplK (HMI59_06040): large subunit ribosomal protein L11 [K02867]
* rplM (HMI59_06360): 50S ribosomal protein L13 [K02871]
* rplN (HMI59_06175): large subunit ribosomal protein L14 [K02874]
* rplO (HMI59_06215): large subunit ribosomal protein L15 [K02876]
* rplP (HMI59_06160): large subunit ribosomal protein L16 [K02878]
* rplQ (HMI59_06305): large subunit ribosomal protein L17 [K02879]
* rplR (HMI59_06200): large subunit ribosomal protein L18 [K02881]
* rplT (HMI59_13790): large subunit ribosomal protein L20 [K02887]
* rplU (HMI59_10070): large subunit ribosomal protein L21 [K02888]
* rplV (HMI59_06150): large subunit ribosomal protein L22 [K02890]
* rplW (HMI59_06135): large subunit ribosomal protein L23 [K02892]
* rplX (HMI59_06180): large subunit ribosomal protein L24 [K02895]
* rpmA (HMI59_10075): large subunit ribosomal protein L27 [K02899]
* rpmB (HMI59_02465): large subunit ribosomal protein L28 [K02902]
* rplC (HMI59_06125): large subunit ribosomal protein L3 [K02906]
* rpmD (HMI59_06210): large subunit ribosomal protein L30 [K02907]
* rpmF (HMI59_08695): large subunit ribosomal protein L32 [K02911]
* rpmG (HMI59_02470): large subunit ribosomal protein L33 [K02913]
* rpmH (HMI59_00010): large subunit ribosomal protein L34 [K02914]
* rpmI (HMI59_13795): large subunit ribosomal protein L35 [K02916]
* rpmJ (HMI59_06285): large subunit ribosomal protein L36 [K02919]
* rpmJ (HMI59_06485): large subunit ribosomal protein L36 [K02919]
* rplE (HMI59_06185): large subunit ribosomal protein L5 [K02931]
* rplL (HMI59_06065): large subunit ribosomal protein L7/L12 [K02935]
* rplI (HMI59_00260): large subunit ribosomal protein L9 [K02939]
* rpsA (HMI59_11525): small subunit ribosomal protein S1 [K02945]
* rpsK (HMI59_06295): small subunit ribosomal protein S11 [K02948]
* HMI59_06090: 30S ribosomal protein S12 [K02950]
* rpsM (HMI59_06290): small subunit ribosomal protein S13 [K02952]
* rpsN (HMI59_02475): small subunit ribosomal protein S14 [K02954]
* rpsO (HMI59_14015): small subunit ribosomal protein S15 [K02956]
* rpsP (HMI59_09665): small subunit ribosomal protein S16 [K02959]
* rpsQ (HMI59_06170): small subunit ribosomal protein S17 [K02961]
* rpsS (HMI59_06145): small subunit ribosomal protein S19 [K02965]
* rpsB (HMI59_14315): small subunit ribosomal protein S2 [K02967]
* rpsC (HMI59_06155): small subunit ribosomal protein S3 [K02982]
* rpsD (HMI59_10440): small subunit ribosomal protein S4 [K02986]
* rpsE (HMI59_06205): small subunit ribosomal protein S5 [K02988]
* rpsF (HMI59_00245): small subunit ribosomal protein S6 [K02990]
* rpsG (HMI59_06095): small subunit ribosomal protein S7 [K02992]
* rpsH (HMI59_06190): small subunit ribosomal protein S8 [K02994]
* rpsI (HMI59_06365): small subunit ribosomal protein S9 [K02996]

This pathway is Ribosome - Paenarthrobacter sp. YJN-5.
KEGG pathway payj03010
Class: Genetic Information Processing > Translation
